Organism: Saccharomyces cerevisiae
Category: Metabolic

Description
The biosynthesis of cardiolipin (CL) begins in the endoplasmic reticulum. Glycerone phosphate interacts with an NADPH resulting in the release of NADP and glycerol 3-phosphate. Glycerol 3-phosphate reacts with glycerol-3-phosphate O-acyltransferase resulting in the release of 1-acyl-sn-glycerol 3-phosphate (lysophosphatidic acid or LysoPA). The resulting compound reacts with an acyl-CoA via lysophosphatidate acyltransferase, resulting in the release of a phosphatidic acid (PA or 1,2-diacyl-sn-glycerol 3-phosphate). Phosphatidic acid is transported to the mitochondrial outer membrane. Once in, it gets transported into the mitochondrial inner membrane. The phosphatidic acid reacts with cytidine triphosphate through a phosphatidate cytidyltransferase resulting in the release of a CDP-diacylglycerol (CDP-DG). The resulting compound reacts with a glycerol 3-phosphate through a CDP-diacylglycerol-glycerol-3-phosphate 3-phosphatidyltransferase resulting in the release of cytidine monophosphate and phosphatidylglycerophosphate (PGP). PGP reacts with phosphatidylglycerophosphatase GEP4 resulting in the release of phosphatidylglycerol (PG). PG reacts with a CDP-DG through a cardiolipin synthase resulting in the release of CL and cytidine monophosphate. Cardiolipin remodelling begins with the removal of an acyl chain to form 1-monolysocardiolipin (1-MLCL) via the lipase Cld1p. This is followed by the enzyme Taz1p transferring an acyl chain from a phospholipid (e.g. phosphatidylcholine) to reform cardiolipin.

Proteins
Glycerol-3-phosphate O-acyltransferase 2 (GPT2, P36148); Glycerol-3-phosphate O-acyltransferase 1 (SCT1, P32784); acyl-CoA:lyso-phospholipid acyltransferase (ALE1, Q08548); Probable 1-acyl-sn-glycerol-3-phosphate acyltransferase (SLC1, P33333); Lipase 4 (TGL4, P36165); Lysophosphatidic acid:oleoyl-CoA acyltransferase 1 (LOA1, Q06508); Lipase 5 (TGL5, Q12043); CDP-diacylglycerol--glycerol-3-phosphate 3-phosphatidyltransferase (PGS1, P25578); Phosphatidate cytidylyltransferase, mitochondrial (TAM41, P53230); Phosphatidylglycerophosphatase GEP4, mitochondrial (GEP4, P38812); Protein UPS1, mitochondrial (UPS1, Q05776); Mitochondrial distribution and morphology protein 34 (MDM34, P53083); Phosphatidate cytidylyltransferase (CDS1, P38221); Mitochondrial distribution and morphology protein 35 (MDM35, O60200); Maintenance of mitochondrial morphology protein 1 (MMM1, P41800); Mitochondrial distribution and morphology protein 10 (MDM10, P18409); Mitochondrial distribution and morphology protein 12 (MDM12, Q92328); Cardiolipin synthase (CMP-forming) (CRD1, Q07560); lipase Cldp1 (CENPK1137D_3078, N1P9W4); transacylase Taz1p (CENPK1137D_1833, N1NWI7)

Metabolites
(2E)-Hexadecenoyl-CoA; 1-MLCL(0:0/16:0/16:0/16:0); 1-palmitoylglycerol 3-phosphate; 2-MLCL(16:0/16:0/16:0/0:0); CDP-DG(15:0/16:0); CDP-DG(18:1(11Z)/23:1(9Z)); CL(15:0/16:0/18:1(11Z)/23:1(9Z)); Coenzyme A; Cytidine monophosphate; Cytidine triphosphate; Glycerol 3-phosphate; Glycerone phosphate; Hydrogen Ion; NADP; NADPH; PA(15:0/16:0); PG(15:0/16:0); PGP(15:0/16:0); Palmityl-CoA; Phosphate; Pyrophosphate; Water

Steps
1. Hydrogen Ion + Glycerone phosphate + NADPH => NADP + Glycerol 3-phosphate
2. (2E)-Hexadecenoyl-CoA + Glycerol 3-phosphate => Coenzyme A + 1-palmitoylglycerol 3-phosphate; catalysed by Glycerol-3-phosphate O-acyltransferase (GPT2, SCT1)
3. Palmityl-CoA + 1-palmitoylglycerol 3-phosphate => Coenzyme A + PA(15:0/16:0); catalysed by oleoyl-CoA: lysophosphatidate acyltransferase (LOA1, ALE1, TGL4, SLC1, TGL5)
4. Transport: PA(15:0/16:0) [Endoplasmic Reticulum] => PA(15:0/16:0) [Mitochondrial Outer Membrane]; transporter: ERMES COMPLEX (MMM1, MDM12, MDM10, MDM34)
5. Transport: PA(15:0/16:0) [Mitochondrial Outer Membrane] => PA(15:0/16:0) [Inner Membrane]; transporter: Ups1/Mdm35p heterodimer (UPS1, MDM35)
6. Cytidine triphosphate + Hydrogen Ion + PA(15:0/16:0) => CDP-DG(15:0/16:0) + Pyrophosphate; catalysed by Phosphatidate cytidylyltransferase (CDS1, TAM41); EC 2.7.7.41
7. CDP-DG(15:0/16:0) + Glycerol 3-phosphate => Cytidine monophosphate + PGP(15:0/16:0) + Hydrogen Ion; catalysed by CDP-diacylglycerol--glycerol-3-phosphate 3-phosphatidyltransferase (PGS1); EC 2.7.8.5
8. PGP(15:0/16:0) + Water => PG(15:0/16:0) + Phosphate; catalysed by Phosphatidylglycerophosphatase GEP4, mitochondrial (GEP4); EC 3.1.3.27
9. CDP-DG(18:1(11Z)/23:1(9Z)) + PG(15:0/16:0) => Cytidine monophosphate + Hydrogen Ion + CL(15:0/16:0/18:1(11Z)/23:1(9Z)); catalysed by Cardiolipin synthase (CMP-forming) (CRD1); EC 2.7.8.41
10. CL(15:0/16:0/18:1(11Z)/23:1(9Z)) => CL(15:0/16:0/18:1(11Z)/23:1(9Z)) (the change is not specified)
11. CL(15:0/16:0/18:1(11Z)/23:1(9Z)) => 1-MLCL(0:0/16:0/16:0/16:0); catalysed by lipase Cldp1 (CENPK1137D_3078)
12. 1-MLCL(0:0/16:0/16:0/16:0) => 2-MLCL(16:0/16:0/16:0/0:0)
13. 2-MLCL(16:0/16:0/16:0/0:0) => 2-MLCL(16:0/16:0/16:0/0:0) (the change is not specified)
14. 2-MLCL(16:0/16:0/16:0/0:0) => CL(15:0/16:0/18:1(11Z)/23:1(9Z)); catalysed by transacylase Taz1p (CENPK1137D_1833)

Pathway: Cardiolipin Biosynthesis CL(15:0/16:0/18:1(11Z)/23:1(9Z)) (SMP0010898, PW011756)